# Glycolysis / Gluconeogenesis - Yersinia ruckeri Big Creek 74 (serotype O2)
KEGG pathway yrb00010
Organism: Yersinia ruckeri Big Creek 74 (serotype O2) (Prokaryotes > Bacteria > Enterobacteria > Yersinia)
The steps and any description are KEGG's general ones. This genome's genes are matched to them by orthology.
Class: Metabolism > Carbohydrate metabolism

## Glycolysis (Embden-Meyerhof pathway), glucose => pyruvate (module M00001, complete in this genome)
1) alpha-D-Glucose => alpha-D-Glucose 6-phosphate. ATP + alpha-D-Glucose <=> ADP + alpha-D-Glucose 6-phosphate (R01786, EC 2.7.1.2). Catalysed by glucokinase: glk (UGYR_05205).
2) alpha-D-Glucose 6-phosphate <=> D-Fructose 6-phosphate (R13199, EC 5.3.1.9). Catalysed by glucose-6-phosphate isomerase: pgi (UGYR_08500).
3) D-Fructose 6-phosphate => D-Fructose 1,6-bisphosphate. ATP + D-Fructose 6-phosphate <=> ADP + D-Fructose 1,6-bisphosphate (R00756, EC 2.7.1.11). Catalysed by 6-phosphofructokinase 1: UGYR_09775; 6-phosphofructokinase 2: UGYR_07385.
4) D-Fructose 1,6-bisphosphate <=> Glycerone phosphate + D-Glyceraldehyde 3-phosphate (R01068, EC 4.1.2.13). Catalysed by fructose-bisphosphate aldolase, class II: UGYR_07170.
5) Glycerone phosphate <=> D-Glyceraldehyde 3-phosphate. D-Glyceraldehyde 3-phosphate <=> Glycerone phosphate (R01015, EC 5.3.1.1). Catalysed by triosephosphate isomerase (TIM): UGYR_09765.
6) D-Glyceraldehyde 3-phosphate <=> 3-Phospho-D-glyceroyl phosphate. D-Glyceraldehyde 3-phosphate + Orthophosphate + NAD+ <=> 3-Phospho-D-glyceroyl phosphate + NADH + H+ (R01061, EC 1.2.1.12). Catalysed by glyceraldehyde 3-phosphate dehydrogenase (phosphorylating): UGYR_01210.
7) 3-Phospho-D-glyceroyl phosphate <=> 3-Phospho-D-glycerate. ATP + 3-Phospho-D-glycerate <=> ADP + 3-Phospho-D-glyceroyl phosphate (R01512, EC 2.7.2.3). Catalysed by phosphoglycerate kinase: UGYR_07175.
8) 3-Phospho-D-glycerate <=> 2-Phospho-D-glycerate. 2-Phospho-D-glycerate <=> 3-Phospho-D-glycerate (R01518, EC 5.4.2.11, 5.4.2.12). Catalysed by 2,3-bisphosphoglycerate-dependent phosphoglycerate mutase: gpmA (UGYR_15615); 2,3-bisphosphoglycerate-independent phosphoglycerate mutase: UGYR_09830; 2,3-bisphosphoglycerate-dependent phosphoglycerate mutase: UGYR_12825.
9) 2-Phospho-D-glycerate <=> Phosphoenolpyruvate. 2-Phospho-D-glycerate <=> Phosphoenolpyruvate + H2O (R00658, EC 4.2.1.11). Catalysed by enolase 1/2/3: eno (UGYR_13480).
10) Phosphoenolpyruvate => Pyruvate. ATP + Pyruvate <=> ADP + Phosphoenolpyruvate (R00200, EC 2.7.1.40). Catalysed by pyruvate kinase: UGYR_01030, UGYR_02315.

## Gluconeogenesis, oxaloacetate => fructose-6P (module M00003, complete in this genome)
1) Oxaloacetate => Phosphoenolpyruvate. ATP + Oxaloacetate <=> ADP + Phosphoenolpyruvate + CO2 (R00341, EC 4.1.1.49). Catalysed by phosphoenolpyruvate carboxykinase (ATP): UGYR_11005.
2) Phosphoenolpyruvate <=> 2-Phospho-D-glycerate. Reaction R00658 (eno), as in step 9 of module M00001.
3) 2-Phospho-D-glycerate <=> 3-Phospho-D-glycerate. Reaction R01518 (gpmA, UGYR_09830, UGYR_12825), as in step 8 of module M00001.
4) 3-Phospho-D-glycerate <=> 3-Phospho-D-glyceroyl phosphate. Reaction R01512 (UGYR_07175), as in step 7 of module M00001.
5) 3-Phospho-D-glyceroyl phosphate <=> D-Glyceraldehyde 3-phosphate. Reaction R01061 (UGYR_01210), as in step 6 of module M00001.
6) D-Glyceraldehyde 3-phosphate <=> Glycerone phosphate. Reaction R01015 (UGYR_09765), as in step 5 of module M00001.
7) Glycerone phosphate + D-Glyceraldehyde 3-phosphate <=> D-Fructose 1,6-bisphosphate. Reaction R01068 (UGYR_07170), as in step 4 of module M00001.
8) D-Fructose 1,6-bisphosphate => D-Fructose 6-phosphate. D-Fructose 1,6-bisphosphate + H2O <=> D-Fructose 6-phosphate + Orthophosphate (R00762, EC 3.1.3.11). Catalysed by fructose-1,6-bisphosphatase II: UGYR_09740; fructose-1,6-bisphosphatase I: UGYR_11935.

## Pyruvate oxidation, pyruvate => acetyl-CoA (module M00307, complete in this genome)
1) Pyruvate + Thiamin diphosphate => 2-(alpha-Hydroxyethyl)thiamine diphosphate. Pyruvate + Thiamin diphosphate <=> 2-(alpha-Hydroxyethyl)thiamine diphosphate + CO2 (R00014, EC 1.2.4.1). Catalysed by pyruvate dehydrogenase E1 component: aceE (UGYR_13280).
2) 2-(alpha-Hydroxyethyl)thiamine diphosphate + Enzyme N6-(lipoyl)lysine <=> [Dihydrolipoyllysine-residue acetyltransferase] S-acetyldihydrolipoyllysine + Thiamin diphosphate (R03270, EC 1.2.4.1). Catalysed by pyruvate dehydrogenase E1 component: aceE.
3) [Dihydrolipoyllysine-residue acetyltransferase] S-acetyldihydrolipoyllysine <=> Acetyl-CoA + Enzyme N6-(dihydrolipoyl)lysine. Acetyl-CoA + Enzyme N6-(dihydrolipoyl)lysine <=> CoA + [Dihydrolipoyllysine-residue acetyltransferase] S-acetyldihydrolipoyllysine (R02569, EC 2.3.1.12). Catalysed by pyruvate dehydrogenase E2 component (dihydrolipoyllysine-residue acetyltransferase): aceF (UGYR_13285).
* Alternative to steps 1-3: Pyruvate => Acetyl-CoA. Pyruvate + CoA + NAD+ <=> Acetyl-CoA + CO2 + NADH + H+ (R00209, EC 1.2.1.104). Catalysed by pyruvate dehydrogenase E1 component: aceE; dihydrolipoyl dehydrogenase: UGYR_09580, UGYR_13290; pyruvate dehydrogenase E2 component (dihydrolipoyllysine-residue acetyltransferase): aceF. Alternatively: 2 Reduced ferredoxin + Acetyl-CoA + CO2 + 2 H+ <=> 2 Oxidized ferredoxin + Pyruvate + CoA (R01196, EC 1.2.7.1). Catalysed by pyruvate-ferredoxin/flavodoxin oxidoreductase: UGYR_02015. Alternatively: Pyruvate + CoA + Oxidized flavodoxin <=> Acetyl-CoA + CO2 + Reduced flavodoxin (R10866, EC 1.2.8.1). Catalysed by pyruvate-ferredoxin/flavodoxin oxidoreductase: UGYR_02015.
4) Enzyme N6-(dihydrolipoyl)lysine <=> Enzyme N6-(lipoyl)lysine. Enzyme N6-(dihydrolipoyl)lysine + NAD+ <=> Enzyme N6-(lipoyl)lysine + NADH + H+ (R07618, EC 1.8.1.4). Catalysed by dihydrolipoyl dehydrogenase: UGYR_09580, UGYR_13290.

## Further reactions
* alpha-D-Glucose <=> beta-D-Glucose (R01602, EC 5.1.3.3). Catalysed by aldose 1-epimerase: galM (UGYR_15625).
* beta-D-Glucose => beta-D-Glucose 6-phosphate. ATP + beta-D-Glucose <=> ADP + beta-D-Glucose 6-phosphate (R01600, EC 2.7.1.2). Catalysed by glucokinase: glk.
* alpha-D-Glucose 6-phosphate <=> beta-D-Glucose 6-phosphate (R02739, EC 5.1.3.15, 5.3.1.9). Catalysed by glucose-6-phosphate 1-epimerase: UGYR_01205; glucose-6-phosphate isomerase: pgi.
* alpha-D-Glucose 6-phosphate <=> beta-D-Fructose 6-phosphate (R02740, EC 5.3.1.9). Catalysed by glucose-6-phosphate isomerase: pgi.
* Pyruvate <=> Phosphoenolpyruvate. ATP + Pyruvate + H2O <=> AMP + Phosphoenolpyruvate + Orthophosphate (R00199, EC 2.7.9.2). Catalysed by pyruvate, water dikinase: UGYR_02375.
* Acetate => Acetyl-CoA. ATP + Acetate + CoA <=> AMP + Diphosphate + Acetyl-CoA (R00235, EC 6.2.1.1). Catalysed by acetyl-CoA synthetase: UGYR_11555.
* Ethanol <=> Acetaldehyde. Ethanol + NAD+ <=> Acetaldehyde + NADH + H+ (R00754, EC 1.1.1.1). Catalysed by S-(hydroxymethyl)glutathione dehydrogenase / alcohol dehydrogenase: UGYR_16010; acetaldehyde dehydrogenase / alcohol dehydrogenase: UGYR_01330.
* D-Glucose 1-phosphate => alpha-D-Glucose. D-Glucose 1-phosphate + H2O <=> alpha-D-Glucose + Orthophosphate (R00947, EC 3.1.3.10). Catalysed by glucose-1-phosphatase: UGYR_10045.
* D-Glucose 1-phosphate <=> alpha-D-Glucose 6-phosphate (R00959, EC 5.4.2.2). Catalysed by phosphoglucomutase: UGYR_15365.
* D-Glucose => alpha-D-Glucose 6-phosphate. Protein N(pi)-phospho-L-histidine + D-Glucose <=> Protein histidine + alpha-D-Glucose 6-phosphate (R02738, EC 2.7.1.199). Catalysed by sugar PTS system EIIA component: UGYR_05330; glucose PTS system EIICB or EIICBA component: UGYR_00315.
* Salicin => Salicin 6-phosphate. Protein N(pi)-phospho-L-histidine + Salicin <=> Protein histidine + Salicin 6-phosphate (R04394, EC 2.7.1.-). Catalysed by sugar PTS system EIIA component: UGYR_05330.
* Salicin 6-phosphate => beta-D-Glucose 6-phosphate. Salicin 6-phosphate + H2O <=> Salicyl alcohol + beta-D-Glucose 6-phosphate (R05134, EC 3.2.1.86). Catalysed by 6-phospho-beta-glucosidase: UGYR_11145; 6-phospho-beta-glucosidase: UGYR_00455, UGYR_03275.
* Arbutin => Arbutin 6-phosphate. Protein N(pi)-phospho-L-histidine + Arbutin <=> Protein histidine + Arbutin 6-phosphate (R05132, EC 2.7.1.-). Catalysed by sugar PTS system EIIA component: UGYR_05330.
* Arbutin 6-phosphate => beta-D-Glucose 6-phosphate. Arbutin 6-phosphate + H2O <=> Hydroquinone + beta-D-Glucose 6-phosphate (R05133, EC 3.2.1.86). Catalysed by 6-phospho-beta-glucosidase: UGYR_11145; 6-phospho-beta-glucosidase: UGYR_00455, UGYR_03275.

## Modules complete in this genome
* Glycolysis, core module involving three-carbon compounds (M00002)
* Gluconeogenesis, oxaloacetate => fructose-6P (M00003)
* Glycolysis (Embden-Meyerhof pathway), glucose => pyruvate (M00001)
* Pyruvate oxidation, pyruvate => acetyl-CoA (M00307)
